One subsystem of SRR9220579.asm1 (Gibbons-Lab/2021_microbiome_course_data), a genome-scale metabolic model of an organism or community that the file does not name: 411 reactions and 337 genes (part 1 of 3).
The model file names no subsystems; reactions are grouped by the subsystem or pathway that their identifiers have in BiGG, VMH, KEGG or MetaCyc, so a group may be only a fragment of its pathway.

reaction | equation | compartment | EC | gene rule | PMID
1,2 diacylglycerol transport via flipping (periplasm to cytoplasm, n-C14:0) | 1,2-Diacyl-sn-glycerol (ditetradecanoyl, n-C14:0) [periplasm] => 1,2-Diacyl-sn-glycerol (ditetradecanoyl, n-C14:0) [cytosol] | several | - | - | -
1,2 diacylglycerol transport via flipping (periplasm to cytoplasm, n-C16:0) | 1,2-Diacyl-sn-glycerol (dihexadecanoyl, n-C16:0) [periplasm] => 1,2-Diacyl-sn-glycerol (dihexadecanoyl, n-C16:0) [cytosol] | several | - | - | -
1,2 diacylglycerol transport via flipping (periplasm to cytoplasm, n-C18:0) | 1,2-Diacyl-sn-glycerol (dioctadecanoyl, n-C18:0) [periplasm] => 1,2-Diacyl-sn-glycerol (dioctadecanoyl, n-C18:0) [cytosol] | several | - | - | -
1,2 diacylglycerol transport via flipping (periplasm to cytoplasm, n-C18:1) | 1,2-Diacyl-sn-glycerol (dioctadec-11-enoyl, n-C18:1) [periplasm] => 1,2-Diacyl-sn-glycerol (dioctadec-11-enoyl, n-C18:1) [cytosol] | several | - | - | -
(R)-Propane-1,2-diol facilitated transport (periplasm) | (R)-Propane-1,2-diol [periplasm] <=> (R)-Propane-1,2-diol [cytosol] | several | - | k141_100_29 | -
(S)-Propane-1,2-diol facilitated transport (periplasm) | (S)-Propane-1,2-diol [periplasm] <=> (S)-Propane-1,2-diol [cytosol] | several | - | k141_100_29 | -
1,4-alpha-D-glucan transport via ABC system (periplasm) | 1,4-alpha-D-glucan [periplasm] + ATP [cytosol] + H2O [cytosol] => 1,4-alpha-D-glucan [cytosol] + ADP [cytosol] + H+ [cytosol] + Phosphate [cytosol] | several | - | k141_327_10 and k141_327_11 and k141_327_8 and k141_327_9 | -
2,3-diaminopropionate transport in via proton symport | 2,3-diaminopropionate [periplasm] + H+ [periplasm] => 2,3-diaminopropionate [cytosol] + H+ [cytosol] | several | - | - | -
2 5 diketo D gluconate transport via proton symport  reversible  periplasm | 2,5-diketo-D-gluconate [periplasm] + H+ [periplasm] => 2,5-diketo-D-gluconate [cytosol] + H+ [cytosol] | several | - | - | -
2-Acyl-sn-glycero-3-phosphatidate (n-C12:0) transporter via facilitated diffusion (periplasm) | 2-dodecanoyl-sn-glycerol 3-phosphate [periplasm] => 2-dodecanoyl-sn-glycerol 3-phosphate [cytosol] | several | - | k141_1584_39 | -
2-Acyl-sn-glycero-3-phosphatidate (n-C14:1) transporter via facilitated diffusion (periplasm) | 2-tetradec-7-enoyl-sn-glycerol 3-phosphate [periplasm] => 2-tetradec-7-enoyl-sn-glycerol 3-phosphate [cytosol] | several | - | k141_1584_39 | -
2-Acyl-sn-glycero-3-phosphatidate (n-C16:1) transporter via facilitated diffusion (periplasm) | 2-hexadec-9-enoyl-sn-glycerol 3-phosphate [periplasm] => 2-hexadec-9-enoyl-sn-glycerol 3-phosphate [cytosol] | several | - | k141_1584_39 | -
2-Acyl-sn-glycero-3-phosphoethanolamine (n-C12:0) transporter via facilitated diffusion (periplasm) | 2-Acyl-sn-glycero-3-phosphoethanolamine (n-C12:0) [periplasm] => 2-Acyl-sn-glycero-3-phosphoethanolamine (n-C12:0) [cytosol] | several | - | k141_1584_39 | -
2-Acyl-sn-glycero-3-phosphoethanolamine (n-C14:0) transporter via facilitated diffusion (periplasm) | 2-Acyl-sn-glycero-3-phosphoethanolamine (n-C14:0) [periplasm] => 2-Acyl-sn-glycero-3-phosphoethanolamine (n-C14:0) [cytosol] | several | - | k141_1584_39 | -
2-Acyl-sn-glycero-3-phosphoethanolamine (n-C14:1) transporter via facilitated diffusion (periplasm) | 2-Acyl-sn-glycero-3-phosphoethanolamine (n-C14:1) [periplasm] => 2-Acyl-sn-glycero-3-phosphoethanolamine (n-C14:1) [cytosol] | several | - | k141_1584_39 | -
2-Acyl-sn-glycero-3-phosphoethanolamine (n-C16:0) transporter via facilitated diffusion (periplasm) | 2-Acyl-sn-glycero-3-phosphoethanolamine (n-C16:0) [periplasm] => 2-Acyl-sn-glycero-3-phosphoethanolamine (n-C16:0) [cytosol] | several | - | k141_1584_39 | -
2-Acyl-sn-glycero-3-phosphoethanolamine (n-C16:1) transporter via facilitated diffusion (periplasm) | 2-Acyl-sn-glycero-3-phosphoethanolamine (n-C16:1) [periplasm] => 2-Acyl-sn-glycero-3-phosphoethanolamine (n-C16:1) [cytosol] | several | - | k141_1584_39 | -
2-Acyl-sn-glycero-3-phosphoethanolamine (n-C18:0) transporter via facilitated diffusion (periplasm) | 2-Acyl-sn-glycero-3-phosphoethanolamine (n-C18:0) [periplasm] => 2-Acyl-sn-glycero-3-phosphoethanolamine (n-C18:0) [cytosol] | several | - | k141_1584_39 | -
2-Acyl-sn-glycero-3-phosphoethanolamine (n-C18:1) transporter via facilitated diffusion (periplasm) | 2-Acyl-sn-glycero-3-phosphoethanolamine (n-C18:1) [periplasm] => 2-Acyl-sn-glycero-3-phosphoethanolamine (n-C18:1) [cytosol] | several | - | k141_1584_39 | -
2-Acyl-sn-glycero-3-phosphoglycerol (n-C12:0) transporter via facilitated diffusion (periplasm) | 2-Acyl-sn-glycero-3-phosphoglycerol (n-C12:0) [periplasm] => 2-Acyl-sn-glycero-3-phosphoglycerol (n-C12:0) [cytosol] | several | - | k141_1584_39 | -
2-Acyl-sn-glycero-3-phosphoglycerol (n-C14:0) transporter via facilitated diffusion (periplasm) | 2-Acyl-sn-glycero-3-phosphoglycerol (n-C14:0) [periplasm] => 2-Acyl-sn-glycero-3-phosphoglycerol (n-C14:0) [cytosol] | several | - | k141_1584_39 | -
2-Acyl-sn-glycero-3-phosphoglycerol (n-C14:1) transporter via facilitated diffusion (periplasm) | 2-Acyl-sn-glycero-3-phosphoglycerol (n-C14:1) [periplasm] => 2-Acyl-sn-glycero-3-phosphoglycerol (n-C14:1) [cytosol] | several | - | k141_1584_39 | -
2-Acyl-sn-glycero-3-phosphoglycerol (n-C16:0) transporter via facilitated diffusion (periplasm) | 2-Acyl-sn-glycero-3-phosphoglycerol (n-C16:0) [periplasm] => 2-Acyl-sn-glycero-3-phosphoglycerol (n-C16:0) [cytosol] | several | - | k141_1584_39 | -
2-Acyl-sn-glycero-3-phosphoglycerol (n-C16:1) transporter via facilitated diffusion (periplasm) | 2-Acyl-sn-glycero-3-phosphoglycerol (n-C16:1) [periplasm] => 2-Acyl-sn-glycero-3-phosphoglycerol (n-C16:1) [cytosol] | several | - | k141_1584_39 | -
2-Acyl-sn-glycero-3-phosphoglycerol (n-C18:0) transporter via facilitated diffusion (periplasm) | 2-Acyl-sn-glycero-3-phosphoglycerol (n-C18:0) [periplasm] => 2-Acyl-sn-glycero-3-phosphoglycerol (n-C18:0) [cytosol] | several | - | k141_1584_39 | -
2-Acyl-sn-glycero-3-phosphoglycerol (n-C18:1) transporter via facilitated diffusion (periplasm) | 2-Acyl-sn-glycero-3-phosphoglycerol (n-C18:1) [periplasm] => 2-Acyl-sn-glycero-3-phosphoglycerol (n-C18:1) [cytosol] | several | - | k141_1584_39 | -
2 ketogluconate transporter | 2-Dehydro-D-gluconate [periplasm] + H+ [periplasm] => 2-Dehydro-D-gluconate [cytosol] + H+ [cytosol] | several | - | k141_159_8 | -
D Glycerate 2 phosphate phosphate antiporter periplasm | D-Glycerate 2-phosphate [periplasm] + Phosphate [cytosol] => D-Glycerate 2-phosphate [cytosol] + Phosphate [periplasm] | several | - | k141_1305_9 | -
H+/Isovalerate symport (periplasm) | 3-Methylbutanoic acid [periplasm] + H+ [periplasm] => 3-Methylbutanoic acid [cytosol] + H+ [cytosol] | several | - | k141_184_137 | -
Na+/Isovalerate symport (periplasm) | 3-Methylbutanoic acid [periplasm] + Sodium [periplasm] => 3-Methylbutanoic acid [cytosol] + Sodium [cytosol] | several | - | k141_184_137 | -
3OXOADPt LPAREN pp RPAREN | 3-Oxoadipate [periplasm] + H+ [periplasm] => 3-Oxoadipate [cytosol] + H+ [cytosol] | several | - | k141_1777_68 | -
3 Phospho D glycerate phosphate antiporter periplasm | 3-Phospho-D-glycerate [periplasm] + Phosphate [cytosol] => 3-Phospho-D-glycerate [cytosol] + Phosphate [periplasm] | several | - | k141_1305_9 | -
P-aminobenzoyl glutamate:H+ symporter | 4-aminobenzoyl-glutamate [periplasm] + H+ [periplasm] => 4-aminobenzoyl-glutamate [cytosol] + H+ [cytosol] | several | - | k141_97_70 | -
4 hydroxyphenylacetate transport in via proton symport periplasm | 4-Hydroxyphenylacetate [periplasm] + H+ [periplasm] => 4-Hydroxyphenylacetate [cytosol] + H+ [cytosol] | several | - | k141_727_42 | -
4 hydroxyphenylacetate transport in via proton symport periplasm | 4 Hydroxyphenylacetic acid C8H8O3 [periplasm] + H+ [periplasm] => 4 Hydroxyphenylacetic acid C8H8O3 [cytosol] + H+ [cytosol] | several | - | k141_1305_16 | -
4-hydroxy-L-threonine transport | 4-Hydroxy-L-threonine [periplasm] + H+ [periplasm] => 4-Hydroxy-L-threonine [cytosol] + H+ [cytosol] | several | - | k141_1515_21 | -
4 Oxopentanoate transport via Na symport | 4 Oxopentanoate [periplasm] + Sodium [periplasm] => 4 Oxopentanoate [cytosol] + Sodium [cytosol] | several | - | k141_184_137 | -
5-Dehydro-D-gluconate transport via proton symport, reversible (periplasm) | 5-Dehydro-D-gluconate [periplasm] + H+ [periplasm] => 5-Dehydro-D-gluconate [cytosol] + H+ [cytosol] | several | - | k141_138_2 | -
5-Methylthio-D-ribose transport via proton symport (periplasm) | 5-Methylthio-D-ribose [periplasm] + H+ [periplasm] => 5-Methylthio-D-ribose [cytosol] + H+ [cytosol] | several | - | - | -
Acetoacetate transport via proton symport  (periplasm) | Acetoacetate [periplasm] + H+ [periplasm] => Acetoacetate [cytosol] + H+ [cytosol] | several | - | k141_727_33 | -
Acetaldehyde reversible transport (periplasm) | Acetaldehyde [periplasm] <=> Acetaldehyde [cytosol] | several | - | none (spontaneous) | -
N-acetylneuraminate proton symport (periplasm) | N-Acetylneuraminate [periplasm] + H+ [periplasm] => N-Acetylneuraminate [cytosol] + H+ [cytosol] | several | - | k141_882_67 | -
Citrate transport via sodium symport  periplasm | Cis-Aconitate [periplasm] + Sodium [periplasm] => Cis-Aconitate [cytosol] + Sodium [cytosol] | several | - | k141_548_73 | -
Cisaconitate transport periplasm | Cis-Aconitate [periplasm] => Cis-Aconitate [cytosol] | several | - | k141_548_73 | -
O-Acetyl-L-serine export via facilitated transport | O-Acetyl-L-serine [cytosol] => O-Acetyl-L-serine [periplasm] | several | - | k141_1322_11 or k141_1777_59 | -
Acetate reversible transport via proton symport (periplasm) | Acetate [periplasm] + H+ [periplasm] => Acetate [cytosol] + H+ [cytosol] | several | - | k141_1715_104 or k141_184_137 | -
Na+/Acetate symport (periplasm) | Acetate [periplasm] + Sodium [periplasm] => Acetate [cytosol] + Sodium [cytosol] | several | - | k141_184_137 | -
Acetate transport in via proton symport | Acetate [periplasm] + 2 H+ [periplasm] => Acetate [cytosol] + 2 H+ [cytosol] | several | - | k141_368_9 | -
Adenine transport via proton symport (reversible) (periplasm) | Adenine [periplasm] + H+ [periplasm] => Adenine [cytosol] + H+ [cytosol] | several | - | k141_1292_11 or k141_1492_33 | -
Adenosine transport in via proton symport (periplasm) | Adenosine [periplasm] + H+ [periplasm] => Adenosine [cytosol] + H+ [cytosol] | several | - | k141_1135_18 or k141_1153_18 | -
AEP transport via ABC system periplasm | 2-Aminoethylphosphonate [periplasm] + ATP [cytosol] + H2O [cytosol] => 2-Aminoethylphosphonate [cytosol] + ADP [cytosol] + H+ [cytosol] + Phosphate [cytosol] | several | - | k141_645_18 or (k141_1715_45 and k141_918_20) or (k141_184_95 and k141_184_97) | -
Aminoimidazole riboside facilitated transport periplasm | Aminoimidazole-riboside [periplasm] <=> Aminoimidazole-riboside [cytosol] | several | - | - | -
2-oxoglutarate reversible transport via symport (periplasm) | 2-Oxoglutarate [periplasm] + H+ [periplasm] => 2-Oxoglutarate [cytosol] + H+ [cytosol] | several | - | k141_1777_68 | -
D-alanyl-D-alanine (DalaDala) transport via ABC system (periplasm) | D-Alanyl-D-alanine [periplasm] + ATP [cytosol] + H2O [cytosol] => ADP [cytosol] + D-Alanyl-D-alanine [cytosol] + H+ [cytosol] + Phosphate [cytosol] | several | - | (k141_111_3 and k141_111_5 and k141_111_6 and k141_111_7) or (k141_111_3 and k141_111_4 and k141_111_5 and k141_111_6 and k141_111_7) or (k141_1633_11 and k141_1633_6 and k141_1633_7 and k141_1633_8 and k141_1633_9) | -
Allantoin transport in via proton symport (periplasm) | Allantoin [periplasm] + H+ [periplasm] => Allantoin [cytosol] + H+ [cytosol] | several | - | k141_1674_4 | -
D-allose transport via ABC system (periplasm) | D-Allose [periplasm] + ATP [cytosol] + H2O [cytosol] => ADP [cytosol] + D-Allose [cytosol] + H+ [cytosol] + Phosphate [cytosol] | several | - | k141_184_112 and k141_184_113 and k141_184_114 | -
Ampicilin transport  periplasm | Ampicillin [periplasm] => Ampicillin [cytosol] | several | - | - | -
L-asparagine reversible transport via proton symport (periplasm) | L-Asparagine [periplasm] + H+ [periplasm] => L-Asparagine [cytosol] + H+ [cytosol] | several | - | k141_1659_5 | -
Arsenite efflux via ATP hydrolysis (periplasm) | Arsenite [cytosol] + ATP [cytosol] + H2O [cytosol] => ADP [cytosol] + Arsenite [periplasm] + H+ [cytosol] + Phosphate [cytosol] | several | 3.6.3.16 | k141_1622_5 | -
Arsenate reversible transport via symport (periplasm) | Arsenate [periplasm] + H+ [periplasm] => Arsenate [cytosol] + H+ [cytosol] | several | - | k141_1622_25 or k141_953_2 | -
L-aspartate transport via ABC system (periplasm) | L-Aspartate [periplasm] + ATP [cytosol] + H2O [cytosol] => ADP [cytosol] + L-Aspartate [cytosol] + H+ [cytosol] + Phosphate [cytosol] | several | 3.6.3.21 | (k141_1503_1 and k141_1503_2 and k141_1503_3 and k141_1503_4) or (k141_1830_2 and k141_1830_3 and k141_1830_4 and k141_1830_5) | -
L-aspartate uptake via facillitated diffusion | L-Aspartate [periplasm] <=> L-Aspartate [cytosol] | several | - | k141_1013_11 | -
Succinate:aspartate antiporter (periplasm) | L-Aspartate [periplasm] + Succinate [cytosol] <=> L-Aspartate [cytosol] + Succinate [periplasm] | several | - | k141_1700_8 or k141_184_63 or k141_184_78 | -
Succinate transport via diffusion in (periplasm) | Succinate [periplasm] <=> Succinate [cytosol] | several | - | k141_1013_11 | -
Citrate transport via succinate antiport (periplasm) | Citrate [periplasm] + Succinate [cytosol] => Citrate [cytosol] + Succinate [periplasm] | several | - | k141_1700_17 | -
Succinate transport via proton symport (2 H) (periplasm) | 2 H+ [periplasm] + Succinate [periplasm] => 2 H+ [cytosol] + Succinate [cytosol] | several | - | k141_1715_104 or k141_368_9 | -
Succinate:fumarate antiporter (periplasm) | Fumarate [periplasm] + Succinate [cytosol] <=> Fumarate [cytosol] + Succinate [periplasm] | several | - | k141_1700_8 or k141_184_63 or k141_184_78 | -
Fumarate transport via diffusion in (periplasm) | Fumarate [periplasm] <=> Fumarate [cytosol] | several | - | k141_1013_11 | -
Succintate transport via proton symport (3 H) (periplasm) | 3 H+ [periplasm] + Succinate [periplasm] => 3 H+ [cytosol] + Succinate [cytosol] | several | - | k141_184_63 or k141_184_78 | -
Succinate:malate antiporter (periplasm) | L-Malate [periplasm] + Succinate [cytosol] <=> L-Malate [cytosol] + Succinate [periplasm] | several | - | k141_1700_8 or k141_184_63 or k141_184_78 | -
Succinate:D-tartrate antiporter (periplasm) | Succinate [cytosol] + D-tartrate [periplasm] <=> Succinate [periplasm] + D-tartrate [cytosol] | several | - | k141_184_78 | -
Tartrate/succinate antiporter (periplasm) | Succinate [cytosol] + L-tartrate [periplasm] <=> Succinate [periplasm] + L-tartrate [cytosol] | several | - | k141_297_16 | -
Aspartate transport via proton symport (2 H) (periplasm) | L-Aspartate [periplasm] + 2 H+ [periplasm] => L-Aspartate [cytosol] + 2 H+ [cytosol] | several | - | k141_368_9 | -
L-asparate transport via proton symport (3 H) (periplasm) | L-Aspartate [periplasm] + 3 H+ [periplasm] => L-Aspartate [cytosol] + 3 H+ [cytosol] | several | - | k141_184_63 or k141_184_78 | -
L-aspartate transport in via proton symport (periplasm) | L-Aspartate [periplasm] + H+ [periplasm] => L-Aspartate [cytosol] + H+ [cytosol] | several | - | k141_184_127 | -
Beta-alanine transport in via proton symport (periplasm) | Beta-Alanine [periplasm] + H+ [periplasm] => Beta-Alanine [cytosol] + H+ [cytosol] | several | - | k141_154_12 or k141_548_31 or k141_731_7 | -
Bicarbonate transport via ABC system (periplasm) | ATP [cytosol] + H2O [cytosol] + Bicarbonate [periplasm] => ADP [cytosol] + H+ [cytosol] + Bicarbonate [cytosol] + Phosphate [cytosol] | several | - | k141_919_22 | -
Biotin transport via proton symport (periplasm) | Biotin [periplasm] + H+ [periplasm] => Biotin [cytosol] + H+ [cytosol] | several | - | - | -
Butanesulfonate transport via ABC system (periplasm) | ATP [cytosol] + Butanesulfonate [periplasm] + H2O [cytosol] => ADP [cytosol] + Butanesulfonate [cytosol] + H+ [cytosol] + Phosphate [cytosol] | several | - | k141_143_28 or k141_919_22 or (k141_143_25 and k141_143_28) or (k141_143_26 and k141_919_22) or (k141_143_25 and k141_143_26 and k141_143_28) or (k141_919_21 and k141_919_22 and k141_919_23) | -
Butyrate transport via proton symport, reversible (periplasm) | Butyrate (n-C4:0) [periplasm] + H+ [periplasm] => Butyrate (n-C4:0) [cytosol] + H+ [cytosol] | several | - | k141_184_137 or k141_727_33 | -
Butyrate transport via sodium symport (periplasm) | Butyrate (n-C4:0) [periplasm] + Sodium [periplasm] => Butyrate (n-C4:0) [cytosol] + Sodium [cytosol] | several | - | k141_184_137 | -
Benzyl alcohol transport in via proton symport (periplasm) | Benzyl alcohol [periplasm] + H+ [periplasm] => Benzyl alcohol [cytosol] + H+ [cytosol] | several | - | - | -
Benzoate transport in via proton symport (periplasm) | Benzoate [periplasm] + H+ [periplasm] => Benzoate [cytosol] + H+ [cytosol] | several | - | k141_919_12 | -
Benzoate transport in via proton symport  2H | Benzoate [periplasm] + 2 H+ [periplasm] => Benzoate [cytosol] + 2 H+ [cytosol] | several | - | k141_368_9 | -
Calcium transport via ABC system (periplasm) | ATP [cytosol] + Calcium [periplasm] + H2O [cytosol] => ADP [cytosol] + Calcium [cytosol] + H+ [cytosol] + Phosphate [cytosol] | several | 3.6.3.8 | k141_1399_9 | -
Catechol transport via diffusion   periplasm | Catechol [periplasm] <=> Catechol [cytosol] | several | - | - | -
L-Cysteinylglycine (Cys-Gly) transport via ABC system (periplasm) | ATP [cytosol] + Cys Gly [periplasm] + H2O [cytosol] => ADP [cytosol] + Cys Gly [cytosol] + H+ [cytosol] + Phosphate [cytosol] | several | - | k141_1633_11 and k141_1633_6 and k141_1633_7 and k141_1633_8 and k141_1633_9 | -
Choline transport via ABC system (periplasm) | ATP [cytosol] + Choline [periplasm] + H2O [cytosol] => ADP [cytosol] + Choline [cytosol] + H+ [cytosol] + Phosphate [cytosol] | several | - | (k141_731_23 and k141_731_24) or (k141_87_10 and k141_87_11) or (k141_87_10 and k141_87_11 and k141_87_9) or (k141_87_10 and k141_87_11 and k141_87_8 and k141_87_9) | -
Choline transport via proton symport (periplasm) | Choline [periplasm] + H+ [periplasm] => Choline [cytosol] + H+ [cytosol] | several | - | k141_1559_2 or k141_697_29 | -
Choline  sodium cotransport | Choline [periplasm] + Sodium [periplasm] => Choline [cytosol] + Sodium [cytosol] | several | - | k141_1559_2 | -
Citrate transport via sodium symport  periplasm | Citrate [periplasm] + Sodium [periplasm] => Citrate [cytosol] + Sodium [cytosol] | several | - | k141_548_73 | -
Citrate proton symport periplasm | Citrate [periplasm] + H+ [periplasm] => Citrate [cytosol] + H+ [cytosol] | several | - | k141_1777_68 or k141_577_24 | -
Citrate transport periplasm | Citrate [periplasm] => Citrate [cytosol] | several | - | k141_548_73 | -
Chloramphenicol transport via diffusion  periplasm to cytosol | Chloramphenicol [periplasm] => Chloramphenicol [cytosol] | several | - | - | -
CO2 transporter via diffusion (periplasm) | CO2 [periplasm] <=> CO2 [cytosol] | several | - | none (spontaneous) | -
Coprogen transport via ABC system (periplasm) | ATP [cytosol] + Coprogen [periplasm] + H2O [cytosol] => ADP [cytosol] + Coprogen [cytosol] + H+ [cytosol] + Phosphate [cytosol] | several | - | k141_1713_18 and k141_1713_19 and k141_1713_20 | -
Creatine transport via proton symport  reversible  periplasm | Creatine cytosol [periplasm] + H+ [periplasm] => Creatine cytosol [cytosol] + H+ [cytosol] | several | - | k141_184_90 | -
L-carnitine transport via ABC system (periplasm) | ATP [cytosol] + L-Carnitine [periplasm] + H2O [cytosol] => ADP [cytosol] + L-Carnitine [cytosol] + H+ [cytosol] + Phosphate [cytosol] | several | - | (k141_731_23 and k141_731_24) or (k141_87_10 and k141_87_11) or (k141_731_23 and k141_731_24 and k141_731_25) | -
L-carnitine outward transport (H+ antiport) | L-Carnitine [periplasm] + H+ [periplasm] => L-Carnitine [cytosol] + H+ [cytosol] | several | - | k141_184_90 | -
Carnitine/butyrobetaine antiporter (periplasm) | L-Carnitine [periplasm] + Gamma-butyrobetaine [cytosol] => L-Carnitine [cytosol] + Gamma-butyrobetaine [periplasm] | several | - | k141_1715_71 | -
Cytosine transport in via proton symport (periplasm) | Cytosine [periplasm] + H+ [periplasm] => Cytosine [cytosol] + H+ [cytosol] | several | - | k141_548_63 | -
Crotonobetaine transport via ABC system (periplasm) | ATP [cytosol] + Crotonobetaine [periplasm] + H2O [cytosol] => ADP [cytosol] + Crotonobetaine [cytosol] + H+ [cytosol] + Phosphate [cytosol] | several | - | k141_731_23 and k141_731_24 and k141_731_25 | -
Cronobetaine outward transport (H+ antiport) | Crotonobetaine [periplasm] + H+ [periplasm] <=> Crotonobetaine [cytosol] + H+ [cytosol] | several | - | k141_184_90 | -
Copper transport via ABC system (periplasm) | ATP [cytosol] + Copper [periplasm] + H2O [cytosol] => ADP [cytosol] + Copper [cytosol] + H+ [cytosol] + Phosphate [cytosol] | several | 3.6.3.4 | k141_1674_33 or (k141_1552_31 and k141_1552_32) | -
Cyanate transport via proton symport  periplasm | Hydrogen cyanide [periplasm] + H+ [periplasm] => Hydrogen cyanide [cytosol] + H+ [cytosol] | several | - | k141_697_39 | -
Cyanate transport via proton symport (periplasm) | Cyanate [periplasm] + H+ [periplasm] => Cyanate [cytosol] + H+ [cytosol] | several | - | - | -
D-cysteine uptake via ABC system (periplasm) | ATP [cytosol] + D-Cysteine [periplasm] + H2O [cytosol] => ADP [cytosol] + D-Cysteine [cytosol] + H+ [cytosol] + Phosphate [cytosol] | several | - | - | -
Cytidine transport in via proton symport (periplasm) | Cytidine [periplasm] + H+ [periplasm] => Cytidine [cytosol] + H+ [cytosol] | several | - | k141_1135_18 or k141_1153_18 | -
Co transport via diffusion (periplasm to cytosol) | Carbon monoxide [periplasm] <=> Carbon monoxide [cytosol] | several | - | none (spontaneous) | -
Deoxyadenosine transport in via proton symport (periplasm) | Deoxyadenosine [periplasm] + H+ [periplasm] => Deoxyadenosine [cytosol] + H+ [cytosol] | several | - | k141_1135_18 or k141_1153_18 | -
D-alanine transport via ABC peptide transporter | D-Alanine [periplasm] + ATP [cytosol] + H2O [cytosol] => ADP [cytosol] + D-Alanine [cytosol] + H+ [cytosol] + Phosphate [cytosol] | several | - | k141_304_10 and k141_304_11 and k141_304_5 and k141_304_8 and k141_304_9 | -
D-alanine transport in via proton symport (periplasm) | D-Alanine [periplasm] + H+ [periplasm] => D-Alanine [cytosol] + H+ [cytosol] | several | - | k141_154_12 or k141_548_31 | -
M-diaminopimelic acid ABC transport (periplasm) | Meso-2,6-Diaminoheptanedioate [periplasm] + ATP [cytosol] + H2O [cytosol] => Meso-2,6-Diaminoheptanedioate [cytosol] + ADP [cytosol] + H+ [cytosol] + Phosphate [cytosol] | several | - | k141_300_12 | -
Deoxycytidine transport in via proton symport (periplasm) | Deoxycytidine [periplasm] + H+ [periplasm] => Deoxycytidine [cytosol] + H+ [cytosol] | several | - | k141_1135_18 or k141_1153_18 | -
2-dehydro-3-deoxy-D-gluconate transport via proton symport, reversible (periplasm) | 2-Dehydro-3-deoxy-D-gluconate [periplasm] + H+ [periplasm] => 2-Dehydro-3-deoxy-D-gluconate [cytosol] + H+ [cytosol] | several | - | k141_100_10 or k141_100_11 | -
Deoxyguanosine transport in via proton symport (periplasm) | Deoxyguanosine [periplasm] + H+ [periplasm] => Deoxyguanosine [cytosol] + H+ [cytosol] | several | - | k141_1153_18 | -
Deoxyinosine transport in via proton symport (periplasm) | Deoxyinosine [periplasm] + H+ [periplasm] => Deoxyinosine [cytosol] + H+ [cytosol] | several | - | k141_1153_18 | -
Deoxy D ribose transport via proton symport periplasm | Deoxyribose [periplasm] + H+ [periplasm] => Deoxyribose [cytosol] + H+ [cytosol] | several | - | k141_1584_76 | -
D-serine transport in via proton symport (periplasm) | H+ [periplasm] + D-Serine [periplasm] => H+ [cytosol] + D-Serine [cytosol] | several | - | k141_154_12 or k141_548_31 | -
Deoxyuridine transport in via proton symport (periplasm) | Deoxyuridine [periplasm] + H+ [periplasm] => Deoxyuridine [cytosol] + H+ [cytosol] | several | - | k141_1135_18 or k141_1153_18 | -
1-deoxy-d-xyluose transport | 1-deoxy-D-xylulose [periplasm] + H+ [periplasm] => 1-deoxy-D-xylulose [cytosol] + H+ [cytosol] | several | - | - | -
D-lactate transport via proton symport (periplasm) | H+ [periplasm] + D-Lactate [periplasm] => H+ [cytosol] + D-Lactate [cytosol] | several | - | k141_1292_60 or k141_216_41 | -
Ethanolamine transport in via proton symport | Ethanolamine [periplasm] + H+ [periplasm] => Ethanolamine [cytosol] + H+ [cytosol] | several | - | k141_645_39 | -
Ethanesulfonate transport via ABC system (periplasm) | ATP [cytosol] + Ethanesulfonate [periplasm] + H2O [cytosol] => ADP [cytosol] + Ethanesulfonate [cytosol] + H+ [cytosol] + Phosphate [cytosol] | several | - | k141_143_28 or k141_919_22 or (k141_143_25 and k141_143_28) or (k141_143_26 and k141_919_22) or (k141_143_25 and k141_143_26 and k141_143_28) or (k141_919_21 and k141_919_22 and k141_919_23) | -
Ethanol reversible transport via diffusion (periplasm) | Ethanol [periplasm] <=> Ethanol [cytosol] | several | - | none (spontaneous) | -
Fructose-6-phosphate transport via phosphate antiport (periplasm) | D-Fructose 6-phosphate [periplasm] + 2 Phosphate [cytosol] => D-Fructose 6-phosphate [cytosol] + 2 Phosphate [periplasm] | several | - | k141_738_3 | -
Fatty-acid--CoA ligase (butanoate transport via vectoral Co-A coupling) | ATP [cytosol] + Butyrate (n-C4:0) [periplasm] + CoA [cytosol] + H+ [periplasm] => AMP [cytosol] + Butanoyl-CoA [cytosol] + H+ [cytosol] + Diphosphate [cytosol] | several | - | k141_323_7 | -
Fatty-acid--CoA ligase (isovalerate transport via vectoral Co-A coupling) | 3-Methylbutanoic acid [periplasm] + ATP [cytosol] + CoA [cytosol] + H+ [periplasm] => AMP [cytosol] + H+ [cytosol] + Isovaleryl-CoA [cytosol] + Diphosphate [cytosol] | several | - | k141_323_7 | -
Fatty-acid--CoA ligase (pentanoate / valerate transport via vectoral Co-A coupling) | ATP [cytosol] + CoA [cytosol] + H+ [periplasm] + Pentanoate [periplasm] => AMP [cytosol] + H+ [cytosol] + Diphosphate [cytosol] + Pentanoyl-CoA [cytosol] | several | - | k141_323_7 or k141_697_25 | -
FAD transporter, periplasm | FAD [cytosol] => FAD [periplasm] | several | - | k141_577_27 | -
Formaldehyde transport via diffusion (periplasm) | Formaldehyde [periplasm] <=> Formaldehyde [cytosol] | several | - | none (spontaneous) | -
Iron (III) transport via ABC system (GTP) (periplasm) | Iron (Fe3+) [periplasm] + GTP [cytosol] + H2O [cytosol] => Iron (Fe3+) [cytosol] + GDP [cytosol] + H+ [cytosol] + Phosphate [cytosol] | several | - | k141_138_7 | -
Enterochelin transport2 via ABC system periplasm | ATP [cytosol] + Enterochelin [cytosol] + H2O [cytosol] => ADP [cytosol] + Enterochelin [periplasm] + H+ [cytosol] + Phosphate [cytosol] | several | - | k141_1205_13 or k141_143_6 | -
Enterochelin transport (secretion) | Enterochelin [cytosol] + H+ [periplasm] => Enterochelin [periplasm] + H+ [cytosol] | several | - | k141_328_10 | -
FMN transporter, periplasm | FMN C17H19N4O9P [cytosol] => FMN C17H19N4O9P [periplasm] | several | - | k141_577_27 | -
Fructoselysine transport via proton symport (periplasm) | Fructoselysine [periplasm] + H+ [periplasm] => Fructoselysine [cytosol] + H+ [cytosol] | several | - | - | -
D-fructuronate transport via proton symport, reversible (periplasm) | D-Fructuronate [periplasm] + H+ [periplasm] => D-Fructuronate [cytosol] + H+ [cytosol] | several | - | k141_124_11 | -
L-fucose transport via proton symport (periplasm) | L-Fucose [periplasm] + H+ [periplasm] => L-Fucose [cytosol] + H+ [cytosol] | several | - | k141_1584_76 | -
Fumarate transport via proton symport (2 H) (periplasm) | Fumarate [periplasm] + 2 H+ [periplasm] => Fumarate [cytosol] + 2 H+ [cytosol] | several | - | k141_368_9 | -
Fumarate transport via proton symport (3 H) (periplasm) | Fumarate [periplasm] + 3 H+ [periplasm] => Fumarate [cytosol] + 3 H+ [cytosol] | several | - | k141_1700_8 or k141_184_63 or k141_184_78 | -
Sn-glycerol-3-phosphocholine transport via ABC system (periplasm) | ATP [cytosol] + Sn-Glycero-3-phosphocholine [periplasm] + H2O [cytosol] => ADP [cytosol] + Sn-Glycero-3-phosphocholine [cytosol] + H+ [cytosol] + Phosphate [cytosol] | several | - | k141_304_13 and k141_304_14 and k141_304_15 and k141_304_16 | -
Sn-glycerol-3-phosphoethanolamine transport via ABC system (periplasm) | ATP [cytosol] + Sn-Glycero-3-phosphoethanolamine [periplasm] + H2O [cytosol] => ADP [cytosol] + Sn-Glycero-3-phosphoethanolamine [cytosol] + H+ [cytosol] + Phosphate [cytosol] | several | - | k141_304_13 and k141_304_14 and k141_304_15 and k141_304_16 | -
Sn-glycerol-3-phosphoglycerol transport via ABC system (periplasm) | ATP [cytosol] + Glycerophosphoglycerol [periplasm] + H2O [cytosol] => ADP [cytosol] + Glycerophosphoglycerol [cytosol] + H+ [cytosol] + Phosphate [cytosol] | several | - | k141_304_13 and k141_304_14 and k141_304_15 and k141_304_16 | -
Sn-glycerol-3-phosphoethanolamine transport via ABC system (periplasm) | ATP [cytosol] + Sn-Glycero-3-phospho-1-inositol [periplasm] + H2O [cytosol] => ADP [cytosol] + Sn-Glycero-3-phospho-1-inositol [cytosol] + H+ [cytosol] + Phosphate [cytosol] | several | - | k141_304_13 and k141_304_14 and k141_304_15 and k141_304_16 | -
Sn-glycerol-3-phosphoserine transport via ABC system (periplasm) | ATP [cytosol] + Glycerophosphoserine [periplasm] + H2O [cytosol] => ADP [cytosol] + Glycerophosphoserine [cytosol] + H+ [cytosol] + Phosphate [cytosol] | several | - | k141_304_13 and k141_304_14 and k141_304_15 and k141_304_16 | -
Glucose-6-phosphate transport via phosphate antiport (periplasm) | D-Glucose 6-phosphate [periplasm] + 2 Phosphate [cytosol] => D-Glucose 6-phosphate [cytosol] + 2 Phosphate [periplasm] | several | - | k141_738_3 | -
L-galactonate transport via proton symport (periplasm) | L-Galactonate [periplasm] + H+ [periplasm] => L-Galactonate [cytosol] + H+ [cytosol] | several | - | k141_100_67 or k141_1511_2 | -
D-galactonate transport via proton symport (periplasm) | D-Galactonate [periplasm] + H+ [periplasm] => D-Galactonate [cytosol] + H+ [cytosol] | several | - | k141_159_8 | -
D-galactarte transport via proton symport, reversible (periplasm) | D-Galactarate [periplasm] + H+ [periplasm] => D-Galactarate [cytosol] + H+ [cytosol] | several | - | k141_1305_16 or k141_1515_13 or k141_1584_88 or k141_159_8 | -
D-galacturonate transport via proton symport, reversible (periplasm) | D-Galacturonate [periplasm] + H+ [periplasm] => D-Galacturonate [cytosol] + H+ [cytosol] | several | - | k141_1286_10 or (k141_1153_7 and k141_1153_9) | -
D-galactose transport via ABC system (periplasm) | ATP [cytosol] + D-Galactose [periplasm] + H2O [cytosol] => ADP [cytosol] + D-Galactose [cytosol] + H+ [cytosol] + Phosphate [cytosol] | several | 3.6.3.17 | (k141_1399_21 and k141_1399_22 and k141_1399_24) or (k141_1510_15 and k141_1510_16 and k141_1510_17) or (k141_1399_21 and k141_1399_22 and k141_1399_23 and k141_1399_24) | -

Subsystem: Transport, Inner Membrane